Methane metabolism in Sutterella parvirubra (metagenomic species pangenome msp_0801)
Subsystem of Gut microbiome atlas model msp_0801, a genome-scale metabolic model of Sutterella parvirubra (metagenomic species pangenome msp_0801). It holds 3 reactions.
The model file names no subsystems; reactions are grouped by the subsystem or pathway that their identifiers have in BiGG, VMH, KEGG or MetaCyc, so a group may be only a fragment of its pathway.

1. Formate:NADP+ oxidoreductase (rxn00103), EC 1.2.1.43
   NADP + Formate => NADPH + CO2  (cytosol)

2. D-Fructose-1,6-bisphosphate 1-phosphohydrolase (rxn00549), EC 3.1.3.11
   H2O + D-fructose-1,6-bisphosphate => Phosphate + H+ + D-fructose-6-phosphate  (cytosol)

3. D-Fructose-1,6-bisphosphate D-glyceraldehyde-3-phosphate-lyase (rxn00786), EC 4.1.2.13
   D-fructose-1,6-bisphosphate <=> Glycerone-phosphate + Glyceraldehyde3-phosphate  (cytosol)